AGORA2 Helicobacter pylori GAM96Ai: Vitamin B2 metabolism
Organism: Helicobacter pylori GAM96Ai
12 reactions and 11 genes.
Reactions are grouped by the subsystem they have in other AGORA2 strains.

reaction | equation | compartment | EC | gene rule | PMID
3,4-Dihydroxy-2-butanone-4-phosphate synthase | D-ribulose 5-phosphate(2-) → 3,4-dihydroxy-2-butanone 4-phosphate + Formate + H+ | cytoplasm | 4.1.99.12 | 1159058.3.657_6.peg | -
riboflavin synthase | 4-(1-D-Ribitylamino)-5-aminouracil + 3,4-dihydroxy-2-butanone 4-phosphate → 6,7-Dimethyl-8-(1-D-ribityl)lumazine + 2 H2O + phosphate | cytoplasm | 2.5.1.9 | 1159058.3.1419_8.peg | -
riboflavin synthase | 2 6,7-Dimethyl-8-(1-D-ribityl)lumazine → 4-(1-D-Ribitylamino)-5-aminouracil + Riboflavin | cytoplasm | 2.5.1.9 | 1159058.3.1400_10.peg | -
Riboflavin Kinase | ATP + Riboflavin → ADP + FMN + H+ | cytoplasm | 2.7.1.26 | 1159058.3.725_17_19.peg | -
FMN Adenylyltransferase | ATP + FMN + H+ → FAD + Diphosphate | cytoplasm | 2.7.7.2 | 1159058.3.725_17_19.peg | -
diaminohydroxyphosphoribosylaminopryrimidine deaminase (25drapp) | 2,5-Diamino-6-(ribosylamino)-4-(3H)-pyrimidinone 5-phosphate + H2O + H+ → 5-Amino-6-(5-phosphoribosylamino)uracil + Ammonium | cytoplasm | 3.5.4.26 | 1159058.3.979_2_5.peg | -
5-amino-6-(5-phosphoribosylamino)uracil reductase | 5-Amino-6-(5-phosphoribosylamino)uracil + H+ + NADPH → 5-Amino-6-(5-phosphoribitylamino)uracil + NADP+ | cytoplasm | 1.1.1.193 | 1159058.3.979_2_5.peg | -
Ferroxidase | 4 Fe2+ + 4 H+ + O2 → 4 Fe3+ + 2 H2O | cytoplasm | 1.16.3.1 | HMPREF1430_RS04255 | -
GTP cyclohydrolase II | GTP + 3 H2O → 2,5-Diamino-6-hydroxy-4-(5-phosphoribosylamino)-pyrimidine + Formate + 2 H+ + Diphosphate | cytoplasm | 3.5.4.25 | 1159058.3."657_6.peg or 1159058.3.660".peg | -
diaminohydroxyphosphoribosylaminopyrimidine deaminase | 2,5-Diamino-6-hydroxy-4-(5-phosphoribosylamino)-pyrimidine + H2O + H+ → 5-Amino-6-(5-phosphoribosylamino)uracil + Ammonium | cytoplasm | 3.5.4.26 | HMPREF1430_RS03555 and HMPREF1430_RS03555 | -
GTP diphosphokinase | ATP + GTP → AMP + Guanosine 3-diphosphate 5-triphosphate + H+ | cytoplasm | 2.7.6.5 | HMPREF1430_RS01590 | -
5-Nucleotidase (dTMP) | H2O + NMN → phosphate + N-Ribosylnicotinamide | cytoplasm | 3.1.3.35, 3.1.3.5, 3.1.3.89 | WP_001970495.1 | -